Folate metabolism in Homo sapiens
Subsystem of blankName (saracardoso/Metabolic_Models), a genome-scale metabolic model of Homo sapiens. It holds 62 reactions and 18 genes.

1. MAR03925, EC 1.5.1.34
   dihydrobiopterin + H+ + NADH <=> NAD+ + tetrahydrobiopterin  (cytosol)
   Genes: QDPR
   Evidence: PMID 7317032
   KEGG R01793; MetaNetX MNXR107172, MNXR97436

2. MAR04654, EC 1.5.1.3
   folate + NADH <=> dihydrofolate + NAD+  (cytosol)
   Genes: DHFR2 or DHFR
   Evidence: PMID 15153070, 1631094, 6882460
   KEGG R02235; MetaNetX MNXR97399

3. MAR04332, EC 1.5.1.3
   dihydrofolate + H+ + NADH <=> NAD+ + THF  (cytosol)
   Genes: DHFR2 or DHFR
   Evidence: PMID 15153070, 1631094, 6882460
   KEGG R00936; MetaNetX MNXR97402

4. MAR03972
   formaldehyde + THF => 5,10-methylene-THF + H2O  (cytosol)
   KEGG R09093 Closed in the default model.

5. MAR04442, EC 1.5.1.5
   5,10-methenyl-THF + NADPH <=> 5,10-methylene-THF + NADP+  (cytosol)
   Genes: MTHFD1
   Evidence: PMID 12937168, 14597174, 15033905, 16171773, 23838, 3053686, 8218174
   KEGG R01220; MetaNetX MNXR101749

6. MAR04446, EC 1.5.1.20
   5,10-methylene-THF + 2 H+ + NADPH => 5-methyl-THF + NADP+  (cytosol)
   Genes: MTHFR
   Evidence: PMID 7920641
   KEGG R01224; MetaNetX MNXR101752

7. MAR04448, EC 1.5.1.20
   5,10-methylene-THF + 2 H+ + NADH => 5-methyl-THF + NAD+  (cytosol)
   Genes: MTHFR
   Evidence: PMID 1119805, 2383427
   KEGG R07168; MetaNetX MNXR101751

8. MAR08144, EC 1.5.1.5
   5,10-methenyl-THF + NADH <=> 5,10-methylene-THF + NAD+  (cytosol)
   Genes: MTHFD1
   KEGG R01218; MetaNetX MNXR101750

9. MAR04333, EC 1.5.1.3
   dihydrofolate + H+ + NADPH <=> NADP+ + THF  (cytosol)
   Genes: DHFR2 or DHFR
   Evidence: PMID 15153070, 16171773, 1631094, 6882460, 962851
   KEGG R00939; MetaNetX MNXR97401

10. MAR04338, EC 3.5.4.9, 6.3.4.3
   ATP + formate + THF => 10-formyl-THF + ADP + Pi  (cytosol)
   Genes: MTHFD1
   Evidence: PMID 12024029, 16171773, 3053686
   KEGG R00943; MetaNetX MNXR99672

11. MAR04336, EC 1.5.1.6
   10-formyl-THF + H2O + NADP+ => CO2 + H+ + NADPH + THF  (cytosol)
   Genes: ALDH1L2 or ALDH1L1
   Evidence: PMID 10204077, 12065246, 2733692, 3196754
   KEGG R00941; MetaNetX MNXR99670 Closed in the default model.

12. MAR08108, EC 6.3.2.17
   4 ATP + 4 glutamate + THF => 4 ADP + 4 H+ + pentaglutamyl-folate(THF) + 4 Pi  (cytosol)
   Genes: FPGS
   MetaNetX MNXR99625

13. MAR08109, EC 6.3.2.17
   ATP + glutamate + pentaglutamyl-folate(THF) => ADP + H+ + hexaglutamyl-folate(THF) + Pi  (cytosol)
   Genes: FPGS
   MetaNetX MNXR99626

14. MAR08110, EC 6.3.2.17
   ATP + glutamate + hexaglutamyl-folate(THF) => ADP + H+ + heptaglutamyl-folate(THF) + Pi  (cytosol)
   Genes: FPGS
   MetaNetX MNXR99627

15. MAR04503, EC 3.5.4.9
   10-formyl-THF + H+ <=> 5,10-methenyl-THF + H2O  (cytosol)
   Genes: MTHFD1
   Evidence: PMID 12937168, 16171773, 3053686
   KEGG R01655; MetaNetX MNXR101748

16. MAR03929, EC 4.3.1.4
   5,10-methenyl-THF + NH3 => 5-formiminotetrahydrofolate + H+  (cytosol)
   Genes: FTCD
   Evidence: PMID 10673422, 10773664, 14697341, 15272307, 7050870
   KEGG R02302; MetaNetX MNXR99667 Closed in the default model.

17. MAR07908, EC 6.3.2.17
   10-formyl-THF + 4 ATP + 4 glutamate => 10-formyl-THF-glu(5) + 4 ADP + 4 H+ + 4 Pi  (cytosol)
   Genes: FPGS
   KEGG R01654; MetaNetX MNXR99631

18. MAR07910, EC 6.3.2.17
   10-formyl-THF-glu(5) + ATP + glutamate => 10-formyl-THF-glu(6) + ADP + H+ + Pi  (cytosol)
   Genes: FPGS
   MetaNetX MNXR99632

19. MAR07912, EC 6.3.2.17
   10-formyl-THF-glu(6) + ATP + glutamate => 10-formyl-THF-glu(7) + ADP + H+ + Pi  (cytosol)
   Genes: FPGS
   MetaNetX MNXR99624

20. MAR04655, EC 1.5.1.3
   folate + NADPH <=> dihydrofolate + NADP+  (cytosol)
   Genes: DHFR2 or DHFR
   Evidence: PMID 15153070, 16171773, 1631094, 4396284, 6882460, 962851
   KEGG R02236; MetaNetX MNXR97400

21. MAR08105, EC 6.3.2.17
   4 ATP + dihydrofolate + 4 glutamate => 4 ADP + 4 H+ + pentaglutamyl-folate(DHF) + 4 Pi  (cytosol)
   Genes: FPGS
   MetaNetX MNXR99628

22. MAR08106, EC 6.3.2.17
   ATP + glutamate + pentaglutamyl-folate(DHF) => ADP + H+ + hexaglutamyl-folate(DHF) + Pi  (cytosol)
   Genes: FPGS
   MetaNetX MNXR99629

23. MAR08107, EC 6.3.2.17
   ATP + glutamate + hexaglutamyl-folate(DHF) => ADP + H+ + heptaglutamyl-folate(DHF) + Pi  (cytosol)
   Genes: FPGS
   MetaNetX MNXR99630

24. MAR04656, EC 1.5.1.3
   folate + NADPH => dihydrofolate + NADP+  (mitochondria)
   Genes: DHFR2 or DHFR
   Evidence: PMID 15153070, 16171773, 1631094, 4396284, 6882460, 962851
   KEGG R02236; MetaNetX MNXR97400

25. MAR04335, EC 1.5.1.3
   dihydrofolate + H+ + NADPH <=> NADP+ + THF  (mitochondria)
   Genes: DHFR2 or DHFR
   Evidence: PMID 15153070, 16171773, 1631094, 6882460, 962851
   KEGG R00939; MetaNetX MNXR97401

26. MAR03923, EC 1.8.1.4, 2.1.2.10
   glycine + NAD+ + THF => 5,10-methylene-THF + CO2 + H+ + NADH + NH3  (mitochondria)
   Genes: DLD and GCSH and AMT and GLDC
   Evidence: PMID 7916605
   KEGG R01221; MetaNetX MNXR100330

27. MAR04440, EC 1.5.1.15
   5,10-methenyl-THF + NADH <=> 5,10-methylene-THF + NAD+  (mitochondria)
   Genes: MTHFD2 or MTHFD2L
   Evidence: PMID 12024029, 1392622, 16171773, 3258307, 8218174
   KEGG R01218; MetaNetX MNXR101750

28. MAR04340, EC 3.5.4.9, 6.3.4.3
   ATP + formate + THF => 10-formyl-THF + ADP + Pi  (mitochondria)
   Genes: MTHFD2 or MTHFD1L or MTHFD2L
   Evidence: PMID 12024029, 16171773, 3053686
   KEGG R00943; MetaNetX MNXR99672

29. MAR04505, EC 3.5.4.9
   10-formyl-THF + H+ <=> 5,10-methenyl-THF + H2O  (mitochondria)
   Genes: MTHFD2 or MTHFD1L or MTHFD2L
   Evidence: PMID 12937168, 16171773, 3053686
   KEGG R01655; MetaNetX MNXR101748

30. MAR04444, EC 1.5.1.5
   5,10-methenyl-THF + NADPH => 5,10-methylene-THF + NADP+  (mitochondria)
   Genes: MTHFD2 or MTHFD1 or MTHFD1L
   Evidence: PMID 12937168, 14597174, 15033905, 16171773, 23838, 3053686, 8218174
   KEGG R01220; MetaNetX MNXR101749 Closed in the default model.

31. MAR04665, EC 2.1.2.10
   5,10-methenyl-THF + H2O => 5-formyl-THF + H+  (mitochondria)
   Genes: DLD and GCSH and AMT and GLDC
   Evidence: PMID 7916605
   KEGG R02300; MetaNetX MNXR99614

32. MAR04666, EC 6.3.3.2
   5-formyl-THF + ATP => 5,10-methenyl-THF + ADP + Pi  (mitochondria)
   Genes: MTHFS
   Evidence: PMID 12207015, 12764149, 8522195
   KEGG R02301; MetaNetX MNXR99668

33. MAR07909, EC 6.3.2.17
   10-formyl-THF + 4 ATP + 4 glutamate => 10-formyl-THF-glu(5) + 4 ADP + 4 H+ + 4 Pi  (mitochondria)
   Genes: FPGS
   KEGG R01654; MetaNetX MNXR99631

34. MAR07911, EC 6.3.2.17
   10-formyl-THF-glu(5) + ATP + glutamate => 10-formyl-THF-glu(6) + ADP + H+ + Pi  (mitochondria)
   Genes: FPGS
   MetaNetX MNXR99632

35. MAR07913, EC 6.3.2.17
   10-formyl-THF-glu(6) + ATP + glutamate => 10-formyl-THF-glu(7) + ADP + H+ + Pi  (mitochondria)
   Genes: FPGS
   MetaNetX MNXR99646

36. MAR08115, EC 6.3.2.17
   4 ATP + 4 glutamate + THF => 4 ADP + 4 H+ + pentaglutamyl-folate(THF) + 4 Pi  (mitochondria)
   Genes: FPGS
   MetaNetX MNXR99646

37. MAR08116, EC 6.3.2.17
   ATP + glutamate + pentaglutamyl-folate(THF) => ADP + H+ + hexaglutamyl-folate(THF) + Pi  (mitochondria)
   Genes: FPGS
   MetaNetX MNXR99626

38. MAR08117, EC 6.3.2.17
   ATP + glutamate + hexaglutamyl-folate(THF) => ADP + H+ + heptaglutamyl-folate(THF) + Pi  (mitochondria)
   Genes: FPGS
   MetaNetX MNXR99627

39. MAR08112, EC 6.3.2.17
   4 ATP + dihydrofolate + 4 glutamate => 4 ADP + 4 H+ + pentaglutamyl-folate(DHF) + 4 Pi  (mitochondria)
   Genes: FPGS
   MetaNetX MNXR99628

40. MAR08113, EC 6.3.2.17
   ATP + glutamate + pentaglutamyl-folate(DHF) => ADP + H+ + hexaglutamyl-folate(DHF) + Pi  (mitochondria)
   Genes: FPGS
   MetaNetX MNXR99629

41. MAR08114, EC 6.3.2.17
   ATP + glutamate + hexaglutamyl-folate(DHF) => ADP + H+ + heptaglutamyl-folate(DHF) + Pi  (mitochondria)
   Genes: FPGS
   MetaNetX MNXR99630

42. MAR09726, EC 2.1.2.5
   5-formyl-THF + glutamate => H+ + THF + N-formyl-L-glutamate  (cytosol)
   Genes: FTCD
   KEGG R03189; MetaNetX MNXR100282 Closed in the default model.

43. MAR07922, EC 3.4.19.9
   10-formyl-THF-glu(7) + H2O => 10-formyl-THF-glu(6) + glutamate  (extracellular)
   Genes: GGH

44. MAR07921, EC 3.4.19.9
   10-formyl-THF-glu(6) + H2O => 10-formyl-THF-glu(5) + glutamate  (extracellular)
   Genes: GGH

45. MAR07920, EC 3.4.19.9
   10-formyl-THF-glu(5) + 4 H2O => 10-formyl-THF + 4 glutamate  (extracellular)
   Genes: GGH

46. MAR07925, EC 3.4.19.9
   10-formyl-THF-glu(7) + H2O => 10-formyl-THF-glu(6) + glutamate  (lysosome)
   Genes: GGH

47. MAR07919, EC 3.4.19.9
   10-formyl-THF-glu(6) + H2O => 10-formyl-THF-glu(5) + glutamate  (lysosome)
   Genes: GGH

48. MAR07916, EC 3.4.19.9
   10-formyl-THF-glu(5) + 4 H2O => 10-formyl-THF + 4 glutamate  (lysosome)
   Genes: GGH

49. MAR08139, EC 3.4.19.9
   H2O + heptaglutamyl-folate(DHF) => glutamate + hexaglutamyl-folate(DHF)  (extracellular)
   Genes: GGH

50. MAR08135, EC 3.4.19.9
   H2O + hexaglutamyl-folate(DHF) => glutamate + pentaglutamyl-folate(DHF)  (extracellular)
   Genes: GGH

51. MAR08129, EC 3.4.19.9
   4 H2O + pentaglutamyl-folate(DHF) => dihydrofolate + 4 glutamate  (extracellular)
   Genes: GGH

52. MAR08140, EC 3.4.19.9
   H2O + heptaglutamyl-folate(DHF) => glutamate + hexaglutamyl-folate(DHF)  (lysosome)
   Genes: GGH

53. MAR08136, EC 3.4.19.9
   H2O + hexaglutamyl-folate(DHF) => glutamate + pentaglutamyl-folate(DHF)  (lysosome)
   Genes: GGH

54. MAR08130, EC 3.4.19.9
   4 H2O + pentaglutamyl-folate(DHF) => dihydrofolate + 4 glutamate  (lysosome)
   Genes: GGH

55. MAR08141, EC 3.4.19.9
   H2O + heptaglutamyl-folate(THF) => glutamate + hexaglutamyl-folate(THF)  (extracellular)
   Genes: GGH

56. MAR08137, EC 3.4.19.9
   H2O + hexaglutamyl-folate(THF) => glutamate + pentaglutamyl-folate(THF)  (extracellular)
   Genes: GGH

57. MAR08132, EC 3.4.19.9
   4 H2O + pentaglutamyl-folate(THF) => 4 glutamate + THF  (extracellular)
   Genes: GGH
   KEGG R04242

58. MAR08142, EC 3.4.19.9
   H2O + heptaglutamyl-folate(THF) => glutamate + hexaglutamyl-folate(THF)  (lysosome)
   Genes: GGH

59. MAR08138, EC 3.4.19.9
   H2O + hexaglutamyl-folate(THF) => glutamate + pentaglutamyl-folate(THF)  (lysosome)
   Genes: GGH

60. MAR08133, EC 3.4.19.9
   4 H2O + pentaglutamyl-folate(THF) => 4 glutamate + THF  (lysosome)
   Genes: GGH
   KEGG R04242

61. MAR08143, EC 6.3.3.2
   5-formyl-THF + ATP => 5,10-methenyl-THF + ADP + Pi  (cytosol)
   Genes: MTHFS
   KEGG R02301; MetaNetX MNXR99672

62. MAR08758, EC 1.5.1.6
   formate + NAD+ => CO2 + NADH  (cytosol)
   Genes: ALDH1L2 or ALDH1L1
   Rhea 15986, 15985; KEGG R00519; MetaNetX MNXR99501 Closed in the default model.

Genes: DLD, GCSH, AMT, GLDC, QDPR, FTCD, DHFR2, DHFR, ALDH1L2, ALDH1L1, MTHFD1, MTHFD2, MTHFD1L, MTHFD2L, MTHFR, MTHFS, FPGS, GGH